Transport in Gardnerella vaginalis
Subsystem of 2702.167 (emmamglass/bacterialvaginosis_interactions), a genome-scale metabolic model of Gardnerella vaginalis. It holds 67 reactions.
The model file names no subsystems; reactions are grouped by the subsystem or pathway that their identifiers have in BiGG, VMH, KEGG or MetaCyc, so a group may be only a fragment of its pathway.

- Sphinganine 1-phosphate [extracellular] <=> Sphinganine 1-phosphate [cytosol]. sphinganine 1-phosphate transport, no gene assigned.
- Mg [extracellular] <=> Mg [cytosol]. magnesium transport in/out via permease (no H+) (EC 1.A.35.-.-), no gene assigned.
- TPP [extracellular] <=> TPP [cytosol]. Thiamine Diphosphate Transport (Plastidial Membrane), no gene assigned.
- Dethiobiotin [extracellular] <=> Dethiobiotin [cytosol]. Transport of dethiobiotin, mitochondrial, no gene assigned.
- L-ala-L-leu [extracellular] <=> L-ala-L-leu [cytosol]. Dipeptide transport (ala-leu), no gene assigned.
- Catechol [extracellular] <=> Catechol [cytosol]. catechol transport via diffusion (extracellular to periplasm), no gene assigned.
- fructoselysine [extracellular] + H+ [extracellular] <=> fructoselysine [cytosol] + H+ [cytosol]. Fructoselysine transport via proton symport (periplasm), no gene assigned.
- hexadecanoyl-acp [extracellular] <=> hexadecanoyl-acp [cytosol]. Acyl-[acyl-carrier-protein] transporter, no gene assigned.
- Tetrathionate [extracellular] + methymenaquinol 7 [extracellular] <=> methylmenaquinone 7 [cytosol] + 2 H2S2O3 [cytosol]. Tetrathionate Reductase, no gene assigned.
- Trithionate [extracellular] + Ubiquinol-8 [extracellular] <=> Sulfite [cytosol] + H2S2O3 [cytosol] + Ubiquinone-8 [cytosol]. Trithionate Reductase, no gene assigned.
- Sulfite [extracellular] + 3 methymenaquinol 7 [extracellular] <=> 3 H2O [cytosol] + H2S [cytosol] + 3 methylmenaquinone 7 [cytosol]. Sulfite Reductase (methylmenaquinone), no gene assigned.
- 2 Co3+ [extracellular] + methymenaquinol 7 [extracellular] <=> 2 H+ [cytosol] + 2 Co2+ [cytosol] + methylmenaquinone 7 [cytosol]. Co(III) Reductase: S. oneidensis, no gene assigned.
- H+ [extracellular] + Citrate [extracellular] + Co2+ [extracellular] <=> H+ [cytosol] + Citrate [cytosol] + Co2+ [cytosol]. citrate transport in via Co complex, no gene assigned.
- Oxaloacetate [extracellular] + Citrate [extracellular] + H+ [extracellular] <=> Oxaloacetate [cytosol] + H+ [cytosol] + Citrate [cytosol]. JM_Cre_733, no gene assigned.
- Oxaloacetate [extracellular] + L-Malate [extracellular] <=> Oxaloacetate [cytosol] + L-Malate [cytosol]. malate/oxaloacetate shuttle, no gene assigned.
- 2 fe3 [extracellular] + methymenaquinol 7 [extracellular] <=> 2 H+ [cytosol] + 2 Fe2+ [cytosol] + methylmenaquinone 7 [cytosol]. Fe (III) Reductase (methylmenaquinone 7: 2H per 2 e-), no gene assigned.
- L-ala-L-gln [extracellular] <=> L-ala-L-gln [cytosol]. Dipeptide transport (ala-gln), no gene assigned.
- 3MOP [extracellular] <=> 3MOP [cytosol]. 3-Methyl-2-oxopentanoate transport, diffusion, mitochondrial, no gene assigned.
- L-Prolinylglycine [extracellular] <=> L-Prolinylglycine [cytosol]. L-Prolinylglycine transport via diffusion (extracellular to periplasm), no gene assigned.
- Selenate [extracellular] + H2O [extracellular] + ATP [cytosol] <=> ADP [cytosol] + Phosphate [cytosol] + H+ [cytosol] + Selenate [cytosol]. TRANS-RXN0-478.cp, no gene assigned.
- Celloheptaose [extracellular] + H+ [extracellular] <=> H+ [cytosol] + Celloheptaose [cytosol]. Trans-Rxnavi-26524.Ce.Brachyexp.Cpd0-1133_Cpd0-1133, no gene assigned.
- 5-Methyltetrahydrofolate [extracellular] <=> 5-Methyltetrahydrofolate [cytosol]. 5-Methyltetrahydrofolate mitochondrial transport via diffusion, no gene assigned.
- UDP-N-acetylglucosamine [extracellular] <=> UDP-N-acetylglucosamine [cytosol]. Trans-Rxnbwi-115630.Cg.Maizeexp.Udp-N-Acetyl-D-Glucosamine_Udp-N-Acetyl-D-Glucosamine, no gene assigned.
- tetracosanoate [extracellular] <=> tetracosanoate [cytosol]. fatty acid peroxisomal transport, no gene assigned.
- 2 H+ [extracellular] + K+ [extracellular] <=> K+ [cytosol] + 2 H+ [cytosol]. electrogenic potassium:proton antiport, no gene assigned.
- 2 Cytochrome c3+ [extracellular] + Ubiquinol-8 [extracellular] + 2 H+ [extracellular] <=> 2 Cytochrome c2+ [cytosol] + Ubiquinone-8 [cytosol] + 4 H+ [cytosol]. cytochrome-c reductase (ubiquinol8: 4 protons translocated) (EC 1.10.2.2), no gene assigned.
- H2O [extracellular] + Sulfite [extracellular] + 2 Cytochrome c3+ [extracellular] <=> Sulfate [cytosol] + 3 H+ [cytosol] + 2 Cytochrome c2+ [cytosol]. L-Aspartate Oxidase, no gene assigned.
- 2 NADPH [cytosol] + O2 [cytosol] + 14 H+ [cytosol] => 2 H2O [extracellular] + 2 NADP [cytosol] + 12 H+ [extracellular]. Light_rxn_1, no gene assigned.
- Ca2+ [extracellular] + H+ [extracellular] <=> Ca2+ [cytosol] + H+ [cytosol]. calcium transport in/out via proton antiporter (EC 2.A.19.-.-), no gene assigned.
- 3-Methyl-2-oxobutanoate [extracellular] <=> 3-Methyl-2-oxobutanoate [cytosol]. 3-methyl-2-oxobutanoate transport, diffusion, mitochondrial, no gene assigned.
- Supraene [extracellular] <=> Supraene [cytosol]. squalene endoplamic reticular transport, no gene assigned.
- L-ala-L-his [extracellular] <=> L-ala-L-his [cytosol]. Dipeptide transport (ala-his), no gene assigned.
- Tetradecenoyl-CoA [extracellular] + H2O [extracellular] + ATP [cytosol] <=> ADP [cytosol] + Phosphate [cytosol] + H+ [cytosol] + Tetradecenoyl-CoA [cytosol]. fatty acid peroxisomal transport via ABC system, no gene assigned.
- L-met-L-ala [extracellular] <=> L-met-L-ala [cytosol]. Dipeptide transport (met-ala), no gene assigned.
- Malonyl-CoA [extracellular] <=> Malonyl-CoA [cytosol]. -, no gene assigned.
- 2 Cl- [extracellular] + H+ [extracellular] <=> H+ [cytosol] + 2 Cl- [cytosol]. Chloride/Proton Antiport, no gene assigned.
- Farnesyldiphosphate [extracellular] <=> Farnesyldiphosphate [cytosol]. farnesyl diphosphate transport (mitochondrial), no gene assigned.
- Acetyl-ACP [extracellular] <=> Acetyl-ACP [cytosol]. Acyl-[acyl-carrier-protein] transporter, mitochondrial, no gene assigned.
- dAMP [extracellular] <=> dAMP [cytosol]. dAMP transport via diffusion (extracellular to periplasm), no gene assigned.
- FADH2 [extracellular] <=> FADH2 [cytosol]. Intracellular_FADH2_transport, no gene assigned.
- L-alanine-D-glutamate-meso-2,6-diaminoheptanedioate-D-alanine [extracellular] <=> L-alanine-D-glutamate-meso-2,6-diaminoheptanedioate-D-alanine [cytosol]. LalaDgluMdapDala (pentapeptide) transport via diffusion (extracellular to periplasm), no gene assigned.
- Mn2+ [extracellular] <=> Mn2+ [cytosol]. manganese transport in via permease (no H+), no gene assigned.
- Ala-Ala [extracellular] <=> Ala-Ala [cytosol]. D-alanyl-D-alanine (DalaDala) transport via diffusion (extracellular to periplasm), no gene assigned.
- Farnesylfarnesylgeraniol [extracellular] <=> Farnesylfarnesylgeraniol [cytosol]. all-trans-Octaprenyl diphosphate, no gene assigned.
- Selenocysteine [extracellular] <=> Selenocysteine [cytosol]. TRANS-RXN0-480.cp, no gene assigned.
- Quinolinate [extracellular] <=> Quinolinate [cytosol]. Quinolinate reversible mitochondrial transport, no gene assigned.
- Selenite [extracellular] + H2O [extracellular] + ATP [cytosol] <=> ADP [cytosol] + Phosphate [cytosol] + H+ [cytosol] + Selenite [cytosol]. TRANS-RXN0-479.cp, no gene assigned.
- L-Arginine [extracellular] + L-Glutamine [extracellular] <=> L-Arginine [cytosol] + L-Glutamine [cytosol]. sodium independent glutamine/arginine exchange, no gene assigned.
- L-Lysine [extracellular] <=> L-Lysine [cytosol]. L-lysine transport via diffusion (extracellular to periplasm), no gene assigned.
- L-Proline [extracellular] + H2O [extracellular] + ATP [cytosol] => ADP [cytosol] + Phosphate [cytosol] + H+ [cytosol] + L-Proline [cytosol]. Nonpolar-Amino-Acid-Transporting Atpase (EC 3.6.3.22), no gene assigned.
- D-Glucose [extracellular] <=> D-Glucose [cytosol]. glucose transport via diffusion (extracellular to periplasm), no gene assigned.
- L-Asparagine [extracellular] <=> L-Asparagine [cytosol]. Trans-Rxnbwi-115362.Ce.Maizeexp.Asn_Asn, no gene assigned.
- 2 L-Phenylalanine [extracellular] + 2 H+ [extracellular] <=> 2 L-Phenylalanine [cytosol] + 2 H+ [cytosol]. Cotransport of L-phenylalanine and H+, no gene assigned.
- 2 L-Methionine [extracellular] + 2 H+ [extracellular] <=> 2 L-Methionine [cytosol] + 2 H+ [cytosol]. Cotransport of L-methionine and H+, no gene assigned.
- N2 [extracellular] <=> N2 [cytosol]. Nitrogen exchange, diffusion, no gene assigned.
- L-Isoleucine [extracellular] + H2O [extracellular] + ATP [cytosol] => ADP [cytosol] + Phosphate [cytosol] + H+ [cytosol] + L-Isoleucine [cytosol]. Nonpolar-Amino-Acid-Transporting Atpase (EC 3.6.3.22), no gene assigned.
- H+ [extracellular] + L-Threonine [extracellular] <=> H+ [cytosol] + L-Threonine [cytosol]. Trans-Rxnbwi-115637.Ce.Maizeexp.Thr_Thr, no gene assigned.
- L-Glutamate [extracellular] + L-Aspartate [extracellular] <=> L-Glutamate [cytosol] + L-Aspartate [cytosol]. aspartate-glutamate peroxisomal shuttle, no gene assigned.
- 2 H+ [extracellular] + 2 L-Cysteine [extracellular] <=> 2 H+ [cytosol] + 2 L-Cysteine [cytosol]. Cotransport of L-cysteine and H+, no gene assigned.
- 2 H+ [extracellular] + 2 L-Histidine [extracellular] <=> 2 H+ [cytosol] + 2 L-Histidine [cytosol]. Cotransport of L-histidine and H+, no gene assigned.
- 2 Glycine [extracellular] + 2 H+ [extracellular] <=> 2 Glycine [cytosol] + 2 H+ [cytosol]. Cotransport of L-glycine and H+, no gene assigned.
- L-Valine [extracellular] + H2O [extracellular] + ATP [cytosol] => ADP [cytosol] + Phosphate [cytosol] + H+ [cytosol] + L-Valine [cytosol]. Nonpolar-Amino-Acid-Transporting Atpase (EC 3.6.3.22), no gene assigned.
- 2 L-Alanine [extracellular] + 2 H+ [extracellular] <=> 2 L-Alanine [cytosol] + 2 H+ [cytosol]. Cotransport of L-alanine and H+, no gene assigned.
- H2O [extracellular] + ATP [cytosol] + L-Tryptophan [extracellular] => ADP [cytosol] + Phosphate [cytosol] + L-Tryptophan [cytosol] + H+ [cytosol]. Nonpolar-Amino-Acid-Transporting Atpase (EC 3.6.3.22), no gene assigned.
- 2 L-Serine [extracellular] + 2 H+ [extracellular] <=> 2 L-Serine [cytosol] + 2 H+ [cytosol]. Cotransport of L-serine and H+, no gene assigned.
- L-Tyrosine [extracellular] <=> L-Tyrosine [cytosol]. L-tyrosine transport via diffusion (extracellular to periplasm), no gene assigned.
- 2 H+ [extracellular] + 2 L-Leucine [extracellular] <=> 2 H+ [cytosol] + 2 L-Leucine [cytosol]. Cotransport of L-leucine and H+, no gene assigned.